Cysteine Metabolism in an organism or community that the file does not name
Subsystem of sve_target_model_sco_complete (kaist-sbml/gem), a genome-scale metabolic model of an organism or community that the file does not name. It holds 11 reactions and 20 genes.

1. alanyl aminopeptidase (cys-gly) (AMPTASECG), EC 3.4.11.1, 3.4.11.2, 3.4.11.23
   Cys-Gly + H2O → L-Cysteine + Glycine  (cytoplasm)
   Genes: SVEN_RS11905 or SVEN_RS11955 or SVEN_RS08090 or SVEN_RS11905 or SVEN_RS11955 or SVEN_RS08090

2. Cysteine Desulfhydrase (CYSDS), EC 4.4.1.1, 4.4.1.28, 4.4.1.8
   L-Cysteine + H2O → Pyruvate + Hydrogen sulfide + Ammonium  (cytoplasm)
   Genes: SVEN_RS16875 or SVEN_RS17680 or SVEN_RS18275 or SVEN_RS20195 or SVEN_RS22905

3. cysteine synthase (CYSS), EC 2.5.1.47, 2.5.1.65
   O-Acetyl-L-serine + Hydrogen sulfide → H+ + L-Cysteine + Acetate  (cytoplasm)
   Genes: SVEN_RS36570 or SVEN_RS13120 or SVEN_RS31045 or SVEN_RS13985

4. cystathionine beta-synthase (CYSTS), EC 4.2.1.22
   L-Serine + L-Homocysteine → H2O + L-Cystathionine  (cytoplasm)
   Genes: SVEN_RS13120 or SVEN_RS31045 or SVEN_RS13985

5. cystathionine g-lyase (CYSTGL), EC 4.4.1.1
   L-Cystathionine + H2O → L-Cysteine + 2-Oxobutanoate + Ammonium  (cytoplasm)
   Genes: SVEN_RS17680 or SVEN_RS18275 or SVEN_RS20195 or SVEN_RS22905

6. Sulfate adenyltransferase (SADT2), EC 2.7.7.4
   ATP + Sulfate + GTP + H2O → Diphosphate + GDP + Adenosine 5'-phosphosulfate + Phosphate  (cytoplasm)
   Genes: SVEN_RS29355 and SVEN_RS29360

7. adenylyl-sulfate kinase (ADSK), EC 2.7.1.25
   ATP + Adenosine 5'-phosphosulfate → 3'-Phosphoadenylyl sulfate + ADP + H+  (cytoplasm)
   Genes: SVEN_RS29365

8. phosphoadenylyl-sulfate reductase (thioredoxin) (PAPSR), EC 1.8.4.8
   3'-Phosphoadenylyl sulfate + Reduced thioredoxin → Adenosine 3',5'-bisphosphate + 2 H+ + Oxidized thioredoxin + Sulfite  (cytoplasm)
   Genes: (SVEN_RS34085 and SVEN_RS29370) or SVEN_RS25260 or SVEN_RS18115 or SVEN_RS25260 or SVEN_RS18115

9. 3',5'-bisphosphate nucleotidase (BPNT), EC 3.1.3.7, 3.1.3.97
   Adenosine 3',5'-bisphosphate + H2O → Phosphate + AMP  (cytoplasm)

10. sulfite reductase (NADPH2) (SULRi)
   5 H+ + Sulfite + 3 NADPH → Hydrogen sulfide + 3 H2O + 3 NADP+  (cytoplasm)
   Genes: SVEN_RS29375

11. phosphoadenylyl-sulfate reductase (mycothiol) (PAPSR3)
   3'-Phosphoadenylyl sulfate + 2 mycothiol (reduced) → Adenosine 3',5'-bisphosphate + mycothiol (oxidized - dimer) + 2 H+ + Sulfite  (cytoplasm)
   Genes: SVEN_RS29370